Cardiolipin Biosynthesis CL(8:0/11:0/16:0/a-25:0) (SMP0304620)

Organism: Mus musculus
Category: Metabolite Pathway / Metabolic

Description
Cardiolipin (CL) is an important component of the inner mitochondrial membrane where it constitutes about 20% of the total lipid composition. It is essential for the optimal function of numerous enzymes that are involved in mitochondrial energy metabolism (Wikipedia). Cardiolipin biosynthesis occurs mainly in the mitochondria, but there also exists an alternative synthesis route for CDP-diacylglycerol that takes place in the endoplasmic reticulum. This second route may supplement this pathway. All membrane-localized enzymes are coloured dark green in the image. First, dihydroxyacetone phosphate (or glycerone phosphate) from glycolysis is used by the cytosolic enzyme glycerol-3-phosphate dehydrogenase [NAD(+)] to synthesize sn-glycerol 3-phosphate. Second, the mitochondrial outer membrane enzyme glycerol-3-phosphate acyltransferase esterifies an acyl-group to the sn-1 position of sn-glycerol 3-phosphate to form 1-acyl-sn-glycerol 3-phosphate (lysophosphatidic acid or LPA). Third, the enzyme 1-acyl-sn-glycerol-3-phosphate acyltransferase converts LPA into phosphatidic acid (PA or 1,2-diacyl-sn-glycerol 3-phosphate) by esterifying an acyl-group to the sn-2 position of the glycerol backbone. PA is then transferred to the inner mitochondrial membrane to continue cardiolipin synthesis. Fourth, magnesium-dependent phosphatidate cytidylyltransferase catalyzes the conversion of PA into CDP-diacylglycerol. Fifth, CDP-diacylglycerol--glycerol-3-phosphate 3-phosphatidyltransferase synthesizes phosphatidylglycerophosphate (PGP). Sixth, phosphatidylglycerophosphatase and protein-tyrosine phosphatase dephosphorylates PGP to form phosphatidylglycerol (PG). Last, cardiolipin synthase catalyzes the synthesis of cardiolipin by transferring a phosphatidyl group from a second CDP-diacylglycerol to PG. It requires a divalent metal cation cofactor.

References
PMID 3027100, PMID 3755721, PMID 3015943, PMID 1721057, PMID 16682971, PMID 16141072